Fatty Acid Biosynthesis FASII in Listeria monocytogenes J0161
Subsystem of Listeria monocytogenes J0161 SEED model (ModelSEED/ProjectNotebooks), a genome-scale metabolic model of Listeria monocytogenes J0161. It holds 40 reactions and 14 genes.

reaction | equation | compartment | EC | gene rule | PMID
rxn05338: (3R)-3-Hydroxydecanoyl-[acyl-carrier-protein]:NADP+ oxidoreductase | NADP + (R)-3-Hydroxydecanoyl-[acyl-carrier protein] ⇌ NADPH + H+ + 3-oxodecanoyl-acp | cytosol | 1.1.1.100 | peg.8 | -
rxn05333: (3R)-3-Hydroxybutanoyl-[acyl-carrier-protein] hydro-lyase | (R)-3-Hydroxydecanoyl-[acyl-carrier protein] ⇌ H2O + (2E)-Decenoyl-[acp] | cytosol | 2.3.1.85 | peg.2589 | -
rxn05356: Decanoyl-[acyl-carrier protein]:malonyl-CoA | NADPH + H+ + (2E)-Decenoyl-[acp] → NADP + Decanoyl-ACP | cytosol | 1.3.1.10 | peg.3088 | -
rxn05348: Decanoyl-[acyl-carrier protein]:malonyl-[acyl-carrier-protein] | H+ + Decanoyl-ACP + Malonyl-acyl-carrierprotein- → CO2 + 3-oxododecanoyl-acp + ACP | cytosol | 2.3.1.41 | peg.2770 and peg.2771 | -
rxn05340: (3R)-3-Hydroxydodecanoyl-[acyl-carrier-protein]:NADP+ oxidoreductase | NADP + D-3-Hydroxydodecanoyl-[acp] ⇌ NADPH + H+ + 3-oxododecanoyl-acp | cytosol | 1.1.1.100 | peg.8 | -
rxn06023: CoA:apo-[acyl-carrier-protein] pantetheinephosphotransferase | CoA + apo-ACP ⇌ Adenosine 3-5-bisphosphate + ACP | cytosol | 2.7.8.7 | peg.3066 | -
rxn05349: acetyl-CoA:[acyl-carrier-protein] S-acetyltransferase | Acetyl-CoA + ACP ⇌ CoA + Acetyl-ACP | cytosol | 2.3.1.38 | peg.2770 and peg.2771 | -
rxn05347: Acyl-[acyl-carrier-protein]:malonyl-[acyl-carrier-protein] | H+ + Malonyl-acyl-carrierprotein- + Acetyl-ACP → CO2 + Acetoacetyl-ACP + ACP | cytosol | 2.3.1.41 | peg.2770 and peg.2771 | -
rxn05339: (3R)-3-Hydroxybutanoyl-[acyl-carrier protein]:NADP+ oxidoreductase | NADP + (R)-3-Hydroxybutanoyl-[acyl-carrier protein] ⇌ NADPH + H+ + Acetoacetyl-ACP | cytosol | 1.1.1.100 | peg.8 | -
rxn05465: malonyl-ACP:[acyl-carrier-protein] transferase | Malonyl-CoA + ACP ⇌ CoA + Malonyl-acyl-carrierprotein- | cytosol | 2.3.1.0 | peg.9 | -
rxn05346: butyryl-[acyl-carrier protein]:malonyl-[acyl-carrier-protein] | H+ + Butyryl-ACP + Malonyl-acyl-carrierprotein- → CO2 + 3-Oxohexanoyl-[acp] + ACP | cytosol | 2.3.1.41 | peg.2770 and peg.2771 | -
rxn05337: (3R)-3-Hydroxyhexanoyl-[acyl-carrier-protein]:NADP+ oxidoreductase | NADP + D-3-Hydroxyhexanoyl-[acp] ⇌ NADPH + H+ + 3-Oxohexanoyl-[acp] | cytosol | 1.1.1.100 | peg.8 | -
rxn05344: Tetradecanoyl-[acyl-carrier protein]:malonyl-[acyl-carrier-protein] | H+ + Myristoyl-ACP + Malonyl-acyl-carrierprotein- → CO2 + 3-oxohexadecanoyl-acp + ACP | cytosol | 2.3.1.41 | peg.2770 and peg.2771 | -
rxn05336: (3R)-3-Hydroxypalmitoyl-[acyl-carrier-protein]:NADP+ oxidoreductase | NADP + R-3-hydroxypalmitoyl-acyl-carrierprotein- ⇌ NADPH + H+ + 3-oxohexadecanoyl-acp | cytosol | 1.1.1.100 | peg.8 | -
rxn05350: hexanoyl-[acyl-carrier protein]:malonyl-[acyl-carrier-protein] | H+ + Hexanoyl-ACP + Malonyl-acyl-carrierprotein- → CO2 + 3-oxooctanoyl-acp + ACP | cytosol | 2.3.1.41 | peg.2770 and peg.2771 | -
rxn05341: (3R)-3-Hydroxyoctanoyl-[acyl-carrier-protein]:NADP+ oxidoreductase | NADP + (R)-3-Hydroxyoctanoyl-[acyl-carrier protein] ⇌ NADPH + H+ + 3-oxooctanoyl-acp | cytosol | 1.1.1.100 | peg.8 | -
rxn05345: dodecanoyl-[acyl-carrier-protein]:malonyl-[acyl-carrier-protein] | H+ + Dodecanoyl-ACP + Malonyl-acyl-carrierprotein- → CO2 + 3-oxotetradecanoyl-acp + ACP | cytosol | 2.3.1.41 | peg.2770 and peg.2771 | -
rxn05342: (3R)-3-Hydroxytetradecanoyl-[acyl-carrier-protein]:NADP+ | NADP + HMA ⇌ NADPH + H+ + 3-oxotetradecanoyl-acp | cytosol | 1.1.1.100 | peg.8 | -
rxn05343: Octanoyl-[acyl-carrier protein]:malonyl-[acyl-carrier-protein] | H+ + Octanoyl-ACP + Malonyl-acyl-carrierprotein- → CO2 + 3-oxodecanoyl-acp + ACP | cytosol | 2.3.1.41 | peg.2770 and peg.2771 | -
rxn05327: Decanoyl-[acyl-carrier protein]:malonyl-CoA | NADH + H+ + (2E)-Decenoyl-[acp] → NAD + Decanoyl-ACP | cytosol | 1.3.1.9 | peg.568 | -
rxn05330: (3R)-3-Hydroxybutanoyl-[acyl-carrier-protein] hydro-lyase | D-3-Hydroxyhexanoyl-[acp] ⇌ H2O + (2E)-Hexenoyl-[acp] | cytosol | 2.3.1.85 | peg.2589 | -
rxn05357: Hexanoyl-[acyl-carrier protein]:oxoacyl- and enoyl-reducing and | NADPH + H+ + (2E)-Hexenoyl-[acp] → NADP + Hexanoyl-ACP | cytosol | 1.3.1.10 | peg.3088 | -
rxn05326: Hexanoyl-[acyl-carrier protein]:malonyl-CoA | NADH + H+ + (2E)-Hexenoyl-[acp] → NAD + Hexanoyl-ACP | cytosol | 1.3.1.9 | peg.568 | -
rxn05332: (3R)-3-Hydroxypalmitoyl-[acyl-carrier-protein] hydro-lyase | R-3-hydroxypalmitoyl-acyl-carrierprotein- ⇌ H2O + (2E)-Hexadecenoyl-[acp] | cytosol | 2.3.1.85 | peg.2589 | -
rxn05328: Hexadecanoyl-[acyl-carrier protein]:malonyl-CoA | NADH + H+ + (2E)-Hexadecenoyl-[acp] → NAD + hexadecanoyl-acp | cytosol | 1.3.1.9 | peg.568 | -
rxn05354: Hexadecanoyl-[acyl-carrier protein:malonyl-CoA | NADPH + H+ + (2E)-Hexadecenoyl-[acp] → NADP + hexadecanoyl-acp | cytosol | 1.3.1.10 | peg.3088 | -
rxn05329: (3R)-3-Hydroxybutanoyl-[acyl-carrier-protein] hydro-lyase | (R)-3-Hydroxybutanoyl-[acyl-carrier protein] ⇌ H2O + But-2-enoyl-[acyl-carrier protein] | cytosol | 4.2.1.58 | peg.2589 | -
rxn05322: Butyryl-[acyl-carrier protein]:malonyl-CoA | NADH + H+ + But-2-enoyl-[acyl-carrier protein] → NAD + Butyryl-ACP | cytosol | 1.3.1.9 | peg.568 | -
rxn05353: Butyryl-[acyl-carrier protein]:malonyl-CoA | NADPH + H+ + But-2-enoyl-[acyl-carrier protein] → NADP + Butyryl-ACP | cytosol | 1.3.1.10 | peg.3088 | -
rxn05335: (3R)-3-Hydroxypalmitoyl-[acyl-carrier-protein] hydro-lyase | HMA ⇌ H2O + (2E)-Tetradecenoyl-[acp] | cytosol | 2.3.1.85 | peg.2589 | -
rxn05323: Tetradecanoyl-[acyl-carrier protein]:malonyl-CoA | NADH + H+ + (2E)-Tetradecenoyl-[acp] → NAD + Myristoyl-ACP | cytosol | 1.3.1.9 | peg.568 | -
rxn05351: Tetradecanoyl-[acyl-carrier protein]:malonyl-CoA | NADPH + H+ + (2E)-Tetradecenoyl-[acp] → NADP + Myristoyl-ACP | cytosol | 1.3.1.10 | peg.3088 | -
rxn05334: (3R)-3-Hydroxybutanoyl-[acyl-carrier-protein] hydro-lyase | (R)-3-Hydroxyoctanoyl-[acyl-carrier protein] ⇌ H2O + (2E)-Octenoyl-[acp] | cytosol | 2.3.1.85 | peg.2589 | -
rxn05352: Octanoyl-[acyl-carrier protein]:malonyl-CoA | NADPH + H+ + (2E)-Octenoyl-[acp] → NADP + Octanoyl-ACP | cytosol | 1.3.1.10 | peg.3088 | -
rxn05325: Octanoyl-[acyl-carrier protein]:malonyl-CoA | NADH + H+ + (2E)-Octenoyl-[acp] → NAD + Octanoyl-ACP | cytosol | 1.3.1.9 | peg.568 | -
rxn05331: (3R)-3-Hydroxybutanoyl-[acyl-carrier-protein] hydro-lyase | D-3-Hydroxydodecanoyl-[acp] ⇌ H2O + (2E)-Dodecenoyl-[acp] | cytosol | 2.3.1.85 | peg.2589 | -
rxn05355: Dodecanoyl-[acyl-carrier protein]: malonyl-CoA | NADPH + H+ + (2E)-Dodecenoyl-[acp] → NADP + Dodecanoyl-ACP | cytosol | 1.3.1.10 | peg.3088 | -
rxn05324: Dodecanoyl-[acyl-carrier protein]:malonyl-CoA | NADH + H+ + (2E)-Dodecenoyl-[acp] → NAD + Dodecanoyl-ACP | cytosol | 1.3.1.9 | peg.568 | -
rxn06673: Acetyl-CoA:carbon-dioxide ligase (ADP-forming) | Acetyl-CoA + Carboxybiotin-carboxyl-carrier protein ⇌ Malonyl-CoA + Holo-[carboxylase] | cytosol | 6.4.1.2 | peg.1325 and peg.1326 | -
rxn06672: biotin-carboxyl-carrier-protein:carbon-dioxide ligase (ADP-forming) | ATP + H2CO3 + Holo-[carboxylase] ⇌ ADP + Phosphate + H+ + Carboxybiotin-carboxyl-carrier protein | cytosol | 6.3.4.14 | (peg.1095 and peg.1096 and peg.112) or (peg.1095 and peg.1097 and peg.112) | -

Genes: peg.3088, peg.568, peg.2770, peg.2771, peg.8, peg.2589, peg.1325, peg.1326, peg.3066, peg.1095, peg.1096, peg.112, peg.1097, peg.9